One subsystem of IAI1 (PaulineGHG/aucomana), a genome-scale metabolic model of an organism or community that the file does not name: 7 reactions and 13 genes.

1. putative enolase/dehydratase
   2-phospho-D-glycerate <=> H2O + phosphoenolpyruvate  (cytosol)
   Genes: (ECIAI1_4169) or (ECIAI1_2887) or (ECIAI1_1631)

2. phosphoenolpyruvate carboxylase
   phosphoenolpyruvate + hydrogencarbonate => phosphate + oxaloacetate  (cytosol)
   Genes: ECIAI1_4164

3. citrate synthase
   acetyl-CoA + H2O + oxaloacetate => citrate + CoA + H+  (cytosol)
   Genes: (ECIAI1_0334) or (ECIAI1_0694)

4. bifunctional aconitate hydratase 2 and 2-methylisocitrate dehydratase
   citrate <=> cis-aconitate + H2O  (cytosol)
   Genes: (ECIAI1_0116) or (ECIAI1_1299) or (ECIAI1_0741)

5. cis-aconitate hydratase
   cis-aconitate + H2O <=> D-threo-isocitrate  (cytosol)
   Genes: (ECIAI1_0116) or (ECIAI1_1299) or (ECIAI1_0741)

6. isocitrate dehydrogenase, specific for NADP+; e14 prophage
   D-threo-isocitrate + NADP+ <=> CO2 + NADPH + 2-oxoglutarate  (cytosol)
   Genes: ECIAI1_1174

7. phosphoglyceromutase 1
   2-phospho-D-glycerate <=> 3-phospho-D-glycerate  (cytosol)
   Genes: (ECIAI1_3785) or (ECIAI1_0723) or (ECIAI1_4620)

Subsystem: ethylene biosynthesis V (engineered)